Xylene degradation in Streptococcus pyogenes SSI-1
Subsystem of 193567.3 (emmamglass/PATHGENN), a genome-scale metabolic model of Streptococcus pyogenes SSI-1. It holds 3 reactions and 3 genes.
The model file names no subsystems; reactions are grouped by the subsystem or pathway that their identifiers have in BiGG, VMH, KEGG or MetaCyc, so a group may be only a fragment of its pathway.
The model names genes by KEGG entries, such as too:C7K38_03785. These are probably homologs, not this organism's own genes.

1. 4-Methylcatechol:oxygen 2,3-oxidoreductase(decyclizing), EC 1.13.11.2
   4-Methylcatechol + O2 → 2-Hydroxy-5-methyl-cis,cis-muconic semialdehyde + H+  (cytosol)
   Genes: too:C7K38_03785 or spg:SpyM3_1789

2. 3-Methylcatechol:oxygen 2,3-oxidoreductase(decyclizing), EC 1.13.11.2
   3-Methylcatechol + O2 → 2-Hydroxy-6-oxo-hept-2,4-dienoate + H+  (cytosol)
   Genes: too:C7K38_03785 or spg:SpyM3_1789

3. 2-Hydroxy-5-Methyl-Cis,Cis-Muconate 2-Oxo-5-Methyl-Cis-Muconate Isomerase, EC 5.3.2.-
   2-Hydroxy-5-methyl-cis,cis-muconate ⇌ 2-Oxo-5-methyl-cis-muconate  (cytosol)
   Genes: spy:SPy_1139